GCA_000018045.1 (dienerlab/2026_strain_course): dTDP-L-rhamnose biosynthesis
Organism: an organism or community that the file does not name
7 reactions and 5 genes.

1. alpha-D-Glucose 1-phosphate 1,6-phosphomutase (rxn00704_c0), EC 5.4.2.2
   Glucose-1-phosphate <-> D-glucose-6-phosphate  (cytosol)
   Genes: CP000822_1_2044 or CP000822_1_615

2. D-Ribose 1,5-phosphomutase (rxn00778_c0), EC 5.4.2.2
   Ribose 1-phosphate <-> ribose-5-phosphate  (cytosol)
   Genes: CP000822_1_2044 or CP000822_1_2838 or CP000822_1_615

3. dTTP:alpha-D-glucose-1-phosphate thymidylyltransferase (rxn01675_c0), EC 2.7.7.24
   Glucose-1-phosphate + TTP <-> PPi + dTDPglucose  (cytosol)
   Genes: CP000822_1_109

4. dTDPglucose 4,6-hydro-lyase (rxn01997_c0), EC 4.2.1.46
   dTDPglucose -> H2O + dTDP-4-oxo-6-deoxy-D-glucose  (cytosol)
   Genes: CP000822_1_108

5. alpha-D-Hexose 1-phosphate 1,6-phosphomutase (rxn02379_c0), EC 5.4.2.2
   alpha-D-Hexose 1-phosphate <-> alpha-D-Hexose 6-phosphate  (cytosol)
   Genes: CP000822_1_2044 or CP000822_1_615

6. alpha-D-glucose 1,6-phosphomutase (rxn12204_c0), EC 5.4.2.2
   Glucose-1-phosphate <-> beta-D-Glucose 6-phosphate  (cytosol)
   Genes: CP000822_1_2044 or CP000822_1_615

7. D-Ribose 1,5-phosphomutase (rxn15115_c0), EC 5.4.2.2
   Ribose 1-phosphate <-> alpha-D-Ribose 5-phosphate  (cytosol)
   Genes: CP000822_1_2044 or CP000822_1_2838 or CP000822_1_615

Genes: CP000822_1_2044, CP000822_1_615, CP000822_1_2838, CP000822_1_109, CP000822_1_108